Pathway: Metabolic pathways - Ipomoea nil (Japanese morning glory) (part 10 of 14)
KEGG pathway ini01100
Organism: Ipomoea nil (Japanese morning glory) (Eukaryotes > Plants > Eudicots > Morning-glory family)
Projected from a reference pathway through KEGG orthologs, so not all of it need apply to this organism.

Further reactions
* GMP <=> GDP. GDP + H2O <=> GMP + Orthophosphate (R00328, EC 3.6.1.5). Catalysed by apyrase: 109166353; apyrase: 109170022, 109175203, 109175205, 109175206, 109189763.
* GDP <=> GTP. GTP + H2O <=> GDP + Orthophosphate (R00335, EC 3.6.1.5). Catalysed by apyrase: 109166353; apyrase: 109170022, 109175203, 109175205, 109175206, 109189763.
* GTP <=> Guanosine 3'-diphosphate 5'-triphosphate. ATP + GTP <=> AMP + Guanosine 3'-diphosphate 5'-triphosphate (R00429, EC 2.7.6.5). Catalysed by GTP pyrophosphokinase: RSH1 (109160112), RSH2 (109187987), CRSH (109189793), 109192534.
* Guanosine 3'-diphosphate 5'-triphosphate <=> Guanosine 3',5'-bis(diphosphate). Guanosine 3'-diphosphate 5'-triphosphate + H2O <=> Guanosine 3',5'-bis(diphosphate) + Orthophosphate (R03409, EC 3.6.1.11). Catalysed by exopolyphosphatase: 109174019.
* GDP <=> GTP. GTP + Pyruvate <=> GDP + Phosphoenolpyruvate (R00430, EC 2.7.1.40). Catalysed by pyruvate kinase: 109146526, 109148834, 109149316, 109152410, 109154093, 109159571, 109160064, 109161014, 109162097, 109173208, 109174794, 109176205, 109181641, 109185376, 109185875, 109186653.
* GTP <=> 3',5'-Cyclic GMP. GTP <=> 3',5'-Cyclic GMP + Diphosphate (R00434, EC 4.6.1.2). Catalysed by phytosulfokine receptor 1: 109185900; leucine-rich repeat receptor-like protein kinase PEPR: inrpk1 (109187519).
* Guanine <=> GMP. GMP + Diphosphate <=> Guanine + 5-Phospho-alpha-D-ribose 1-diphosphate (R01229, EC 2.4.2.8). Catalysed by hypoxanthine phosphoribosyltransferase: 109170374.
* Guanosine <=> Xanthosine. Guanosine + H2O <=> Xanthosine + Ammonia (R02145, EC 3.5.4.15). Catalysed by guanosine deaminase: 109181806.
* Xanthine <=> Xanthosine 5'-phosphate. Xanthosine 5'-phosphate + Diphosphate <=> Xanthine + 5-Phospho-alpha-D-ribose 1-diphosphate (R02142, EC 2.4.2.8). Catalysed by hypoxanthine phosphoribosyltransferase: 109170374.
* Xanthosine 5'-phosphate <=> Xanthosine. Xanthosine 5'-phosphate + H2O <=> Xanthosine + Orthophosphate (R02719, EC 3.1.3.5). Catalysed by 5'/3'-nucleotidase: 109147635, 109163744, 109163745, 109163747, 109163753, 109163754, 109163763, 109163833, 109166052, 109188372, 109192561.
* 1,7-Dimethylxanthine <=> 1,7-Dimethyluric acid. 1,7-Dimethylxanthine + Oxygen + H2O <=> 1,7-Dimethyluric acid + Hydrogen peroxide (R07977, EC 1.17.3.2). Catalysed by xanthine dehydrogenase/oxidase: 109160132.
* dGTP <=> dGMP. dGTP + H2O <=> dGMP + Diphosphate (R01855, EC 3.6.1.-). Catalysed by XTP/dITP diphosphohydrolase: 109176355.
* Deoxyguanosine <=> dGMP. dGMP + H2O <=> Deoxyguanosine + Orthophosphate (R01968, EC 3.1.3.5, 3.1.3.89). Catalysed by 5'/3'-nucleotidase: 109147635, 109163744, 109163745, 109163747, 109163753, 109163754, 109163763, 109163833, 109166052, 109188372, 109192561; 5'-deoxynucleotidase: 109166162, 109171782.
* Dihydrofolate <=> Folate. Dihydrofolate + NAD+ <=> Folate + NADH + H+ (R02235, EC 1.5.1.3). Catalysed by dihydrofolate reductase / thymidylate synthase: 109161459, 109165210.
* Folate <=> Tetrahydrofolate. Tetrahydrofolate + 2 NAD+ <=> Folate + 2 NADH + 2 H+ (R00937, EC 1.5.1.3). Catalysed by dihydrofolate reductase / thymidylate synthase: 109161459, 109165210.
* Tetrahydrofolate <=> 10-Formyltetrahydrofolate. 10-Formyltetrahydrofolate + H2O <=> Formate + Tetrahydrofolate (R00944, EC 3.5.1.10). Catalysed by formyltetrahydrofolate deformylase: 109169072.
* Folinic acid <=> 5,10-Methenyltetrahydrofolate. ATP + Folinic acid + H+ <=> ADP + Orthophosphate + 5,10-Methenyltetrahydrofolate (R02301, EC 6.3.3.2). Catalysed by 5-formyltetrahydrofolate cyclo-ligase: 109149123, 109149149, 109166233.
* Tetrahydrofolate <=> 10-Formyltetrahydrofolate. L-Methionyl-tRNA + 10-Formyltetrahydrofolate <=> Tetrahydrofolate + N-Formylmethionyl-tRNA (R03940, EC 2.1.2.9). Catalysed by methionyl-tRNA formyltransferase: 109177509.
* Tetrahydrofolate <=> 5,10-Methenyltetrahydrofolate. 5'-Phosphoribosylglycinamide + 5,10-Methenyltetrahydrofolate + H2O <=> 5'-Phosphoribosyl-N-formylglycinamide + Tetrahydrofolate (R04326, EC 2.1.2.2). Catalysed by phosphoribosylglycinamide formyltransferase: 109154831.
* Folate <=> Tetrahydrofolate. Tetrahydrofolate + 2 NADP+ <=> Folate + 2 NADPH + 2 H+ (R00940, EC 1.5.1.3). Catalysed by dihydrofolate reductase / thymidylate synthase: 109161459, 109165210.
* Dihydrofolate <=> Folate. Dihydrofolate + NADP+ <=> Folate + NADPH + H+ (R02236, EC 1.5.1.3). Catalysed by dihydrofolate reductase / thymidylate synthase: 109161459, 109165210.
* Methanethiol <=> Hydrogen sulfide. Methanethiol + Oxygen + H2O <=> Hydrogen sulfide + Formaldehyde + Hydrogen peroxide (R01851, EC 1.8.3.4). Catalysed by methanethiol oxidase: 109178976.
* Thiosulfate <=> Sulfite. Thiosulfate + Cyanide ion <=> Sulfite + Thiocyanate (R01931, EC 2.8.1.1). Catalysed by thiosulfate/3-mercaptopyruvate sulfurtransferase: 109178097.
* Sulfate <=> Adenylyl sulfate. ADP + Sulfate <=> Orthophosphate + Adenylyl sulfate (R00530, EC 2.7.7.5). Catalysed by sulfate adenylyltransferase (ADP) / adenylylsulfatase: 109147075.
* ADP <=> AMP. ADP + H2O <=> AMP + Orthophosphate (R00122, EC 3.6.1.5). Catalysed by apyrase: 109166353; apyrase: 109170022, 109175203, 109175205, 109175206, 109189763.
* AMP <=> Adenosine. ATP + Adenosine <=> ADP + AMP (R00185, EC 2.7.1.20). Catalysed by adenosine kinase: 109148884, 109187729.
* AMP <=> Adenine. AMP + Diphosphate <=> Adenine + 5-Phospho-alpha-D-ribose 1-diphosphate (R00190, EC 2.4.2.7). Catalysed by adenine phosphoribosyltransferase: 109149599, 109153253, 109156504, 109159364, 109172343.
* ATP <=> AMP. ATP + H2O <=> AMP + Diphosphate (R00087, EC 3.6.1.9). Catalysed by ectonucleotide pyrophosphatase/phosphodiesterase family member 1/3: 109186768.
* dATP <=> dADP. dATP + Pyruvate <=> dADP + Phosphoenolpyruvate (R01138, EC 2.7.1.40). Catalysed by pyruvate kinase: 109146526, 109148834, 109149316, 109152410, 109154093, 109159571, 109160064, 109161014, 109162097, 109173208, 109174794, 109176205, 109181641, 109185376, 109185875, 109186653.
* dADP <=> dAMP. ATP + dAMP <=> ADP + dADP (R01547, EC 2.7.4.3). Catalysed by adenylate kinase: 109156820, 109172089, 109175271, 109179919, 109180611, 109191801, 109192554; adenylate kinase: 109188734.
* dAMP <=> Deoxyadenosine. dAMP + H2O <=> Deoxyadenosine + Orthophosphate (R02088, EC 3.1.3.5, 3.1.3.89). Catalysed by 5'/3'-nucleotidase: 109147635, 109163744, 109163745, 109163747, 109163753, 109163754, 109163763, 109163833, 109166052, 109188372, 109192561; 5'-deoxynucleotidase: 109166162, 109171782.
* Sulfate <=> Adenylyl sulfate. Adenylyl sulfate + H2O <=> AMP + Sulfate (R00531, EC 3.6.2.1). Catalysed by sulfate adenylyltransferase (ADP) / adenylylsulfatase: 109147075.
* Sulfite <=> Sulfate. Sulfite + Oxygen + H2O <=> Sulfate + Hydrogen peroxide (R00533, EC 1.8.3.1). Catalysed by sulfite oxidase: 109158303.
* S-Sulfanylglutathione <=> Sulfite. S-Sulfanylglutathione + Oxygen + H2O <=> Glutathione + Sulfite (R08678, EC 1.13.11.18). Catalysed by sulfur dioxygenase: 109150563.
* L-Methionine <=> Methanethiol. L-Methionine + H2O <=> Methanethiol + Ammonia + 2-Oxobutanoate (R00654, EC 4.4.1.11). Catalysed by methionine-gamma-lyase: 109146474.
* L-Methionine <=> 4-Methylthio-2-oxobutanoic acid. L-Methionine + Indolepyruvate <=> 4-Methylthio-2-oxobutanoic acid + L-Tryptophan (R12055, EC 2.6.1.-). Catalysed by aromatic aminotransferase: 109189182.
* Phytyl diphosphate <=> Geranylgeranyl diphosphate. Geranylgeranyl diphosphate + 3 H+ + 3 NADPH <=> Phytyl diphosphate + 3 NADP+ (R02063, EC 1.3.1.83). Catalysed by geranylgeranyl diphosphate/geranylgeranyl-bacteriochlorophyllide a reductase: 109148056, 109193543.
* 1-(5'-Phosphoribosyl)-5-amino-4-imidazolecarboxamide <=> 5-Amino-4-imidazolecarboxyamide. 1-(5'-Phosphoribosyl)-5-amino-4-imidazolecarboxamide + Diphosphate <=> 5-Amino-4-imidazolecarboxyamide + 5-Phospho-alpha-D-ribose 1-diphosphate (R04378, EC 2.4.2.7). Catalysed by adenine phosphoribosyltransferase: 109149599, 109153253, 109156504, 109159364, 109172343.
* IMP <=> Hypoxanthine. IMP + Diphosphate <=> Hypoxanthine + 5-Phospho-alpha-D-ribose 1-diphosphate (R01132, EC 2.4.2.8). Catalysed by hypoxanthine phosphoribosyltransferase: 109170374.
* Dimethylallyl diphosphate <=> tRNA containing 6-isopentenyladenosine. Dimethylallyl diphosphate + tRNA adenine <=> Diphosphate + tRNA containing 6-isopentenyladenosine (R01122, EC 2.5.1.75). Catalysed by tRNA dimethylallyltransferase: 109187661, 109193154.
* Dimethylallyl diphosphate <=> Isopentenyladenosine-5'-triphosphate. Dimethylallyl diphosphate + ATP <=> Isopentenyladenosine-5'-triphosphate + Diphosphate (R08051, EC 2.5.1.112). Catalysed by adenylate dimethylallyltransferase (cytokinin synthase): 109146837, 109152289, 109152347, PnIPT1 (109160766), 109160790, 109161265, 109161266, 109161312, 109164724, 109167419, 109167425, 109167428, 109191304, PnIPT2 (109191511).
* Isopentenyladenosine-5'-triphosphate <=> trans-Zeatin riboside triphosphate. Isopentenyladenosine-5'-triphosphate + [Reduced NADPH---hemoprotein reductase] + Oxygen <=> trans-Zeatin riboside triphosphate + [Oxidized NADPH---hemoprotein reductase] + H2O (R08053). Catalysed by cytokinin trans-hydroxylase: 109151094, 109177522.
* 3-Methyl-2-oxobutanoic acid <=> [Dihydrolipoyllysine-residue (2-methylpropanoyl)transferase] S-(2-methylpropanoyl)dihydrolipoyllysine. 3-Methyl-2-oxobutanoic acid + Enzyme N6-(lipoyl)lysine <=> [Dihydrolipoyllysine-residue (2-methylpropanoyl)transferase] S-(2-methylpropanoyl)dihydrolipoyllysine + CO2 (R01701, EC 1.2.4.4). Catalysed by 2-oxoisovalerate dehydrogenase E1 component subunit alpha: 109170577, 109176800; 2-oxoisovalerate dehydrogenase E1 component subunit beta: 109152449.
* 2-Oxobutanoate <=> 2-(alpha-Hydroxypropyl)thiamine diphosphate. 2-Oxobutanoate + Thiamin diphosphate <=> 2-(alpha-Hydroxypropyl)thiamine diphosphate + CO2 (R10996, EC 1.2.4.4). Catalysed by 2-oxoisovalerate dehydrogenase E1 component subunit alpha: 109170577, 109176800; 2-oxoisovalerate dehydrogenase E1 component subunit beta: 109152449.
* 2-(alpha-Hydroxypropyl)thiamine diphosphate <=> Enzyme N6-(S-propyldihydrolipoyl)lysine. 2-(alpha-Hydroxypropyl)thiamine diphosphate + Enzyme N6-(lipoyl)lysine <=> Enzyme N6-(S-propyldihydrolipoyl)lysine + Thiamin diphosphate (R10997, EC 1.2.4.4). Catalysed by 2-oxoisovalerate dehydrogenase E1 component subunit alpha: 109170577, 109176800; 2-oxoisovalerate dehydrogenase E1 component subunit beta: 109152449.
* (S)-3-Methyl-2-oxopentanoic acid <=> [Dihydrolipoyllysine-residue (2-methylpropanoyl)transferase] S-(2-methylbutanoyl)dihydrolipoyllysine. (S)-3-Methyl-2-oxopentanoic acid + Enzyme N6-(lipoyl)lysine <=> [Dihydrolipoyllysine-residue (2-methylpropanoyl)transferase] S-(2-methylbutanoyl)dihydrolipoyllysine + CO2 (R04225, EC 1.2.4.4). Catalysed by 2-oxoisovalerate dehydrogenase E1 component subunit alpha: 109170577, 109176800; 2-oxoisovalerate dehydrogenase E1 component subunit beta: 109152449.
* (S)-2-Methylbutanoyl-CoA <=> [Dihydrolipoyllysine-residue (2-methylpropanoyl)transferase] S-(2-methylbutanoyl)dihydrolipoyllysine. (S)-2-Methylbutanoyl-CoA + Enzyme N6-(dihydrolipoyl)lysine <=> CoA + [Dihydrolipoyllysine-residue (2-methylpropanoyl)transferase] S-(2-methylbutanoyl)dihydrolipoyllysine (R03174, EC 2.3.1.168). Catalysed by 2-oxoisovalerate dehydrogenase E2 component (dihydrolipoyl transacylase): 109148504.
* alpha-D-Glucose <=> D-Fructose (R00878, EC 5.3.1.5). Catalysed by xylose isomerase: 109191713.
* D-Fructose <=> D-Fructose 6-phosphate. ATP + D-Fructose <=> ADP + D-Fructose 6-phosphate (R00760, EC 2.7.1.1, 2.7.1.4). Catalysed by hexokinase: 109152188, 109153178, 109160363, 109168472, 109170029, 109186304, 109187204, 109190790; fructokinase: 109146516, 109152428, 109161801, 109168499.
* D-Fructose 1-phosphate <=> Glycerone phosphate. D-Fructose 1-phosphate <=> Glycerone phosphate + D-Glyceraldehyde (R02568, EC 4.1.2.13). Catalysed by fructose-bisphosphate aldolase, class I: 109149463, 109156617, 109161518, 109167607, 109178075, 109181333, 109188428.
* alpha-D-Glucose <=> beta-D-Glucose (R01602, EC 5.1.3.3). Catalysed by aldose 1-epimerase: 109149554, 109152018, 109153713, 109155417, 109156579, 109158208, 109165555, 109191870.
* beta-D-Glucose <=> beta-D-Glucose 6-phosphate. ATP + beta-D-Glucose <=> ADP + beta-D-Glucose 6-phosphate (R01600, EC 2.7.1.1). Catalysed by hexokinase: 109152188, 109153178, 109160363, 109168472, 109170029, 109186304, 109187204, 109190790.
* CTP <=> CMP. CTP + H2O <=> CMP + Diphosphate (R00515, EC 3.6.1.9). Catalysed by ectonucleotide pyrophosphatase/phosphodiesterase family member 1/3: 109186768.
* CMP <=> Cytidine. CMP + H2O <=> Cytidine + Orthophosphate (R00511, EC 3.1.3.5, 3.1.3.91). Catalysed by 5'/3'-nucleotidase: 109147635, 109163744, 109163745, 109163747, 109163753, 109163754, 109163763, 109163833, 109166052, 109188372, 109192561; 7-methylguanosine nucleotidase: 109186999, 109187091.
* Cytidine <=> Uridine. Cytidine + H2O <=> Uridine + Ammonia (R01878, EC 3.5.4.5). Catalysed by cytidine deaminase: 109148080, 109186119.
* Uridine <=> Uracil. Uridine + H2O <=> Uracil + D-Ribose (R01080, EC 3.2.2.3). Catalysed by uridine nucleosidase: 109155122, 109170025, 109181721.
* Malonate <=> Malonyl-CoA. ATP + Malonate + CoA <=> AMP + Diphosphate + Malonyl-CoA (R12300, EC 6.2.1.76, 6.2.1.-). Catalysed by malonyl-CoA/methylmalonyl-CoA synthetase: 109188086, 109192466.
* Uracil <=> Pseudouridine 5'-phosphate. Uracil + D-Ribose 5-phosphate <=> Pseudouridine 5'-phosphate + H2O (R01055, EC 4.2.1.70). Catalysed by pseudouridylate synthase: 109172091.
* CMP <=> Cytidine. ATP + Cytidine <=> ADP + CMP (R00513, EC 2.7.1.48). Catalysed by uridine kinase: 109146826, 109149359, 109149978, 109158178, 109176183, 109178071, 109178123, 109188426.
* CMP <=> Cytidine. UTP + Cytidine <=> UDP + CMP (R00516). Catalysed by uridine kinase: 109146826, 109149359, 109149978, 109158178, 109176183, 109178071, 109178123, 109188426.
* CMP <=> Cytidine. GTP + Cytidine <=> GDP + CMP (R00517, EC 2.7.1.48). Catalysed by uridine kinase: 109146826, 109149359, 109149978, 109158178, 109176183, 109178071, 109178123, 109188426.
* CMP <=> Cytidine. dATP + Cytidine <=> dADP + CMP (R01548). Catalysed by uridine kinase: 109146826, 109149359, 109149978, 109158178, 109176183, 109178071, 109178123, 109188426.
* CMP <=> Cytidine. dGTP + Cytidine <=> dGDP + CMP (R02091). Catalysed by uridine kinase: 109146826, 109149359, 109149978, 109158178, 109176183, 109178071, 109178123, 109188426.
* CMP <=> Cytidine. dCTP + Cytidine <=> dCDP + CMP (R02371). Catalysed by uridine kinase: 109146826, 109149359, 109149978, 109158178, 109176183, 109178071, 109178123, 109188426.
* CMP <=> Cytidine. dUTP + Cytidine <=> dUDP + CMP (R02372). Catalysed by uridine kinase: 109146826, 109149359, 109149978, 109158178, 109176183, 109178071, 109178123, 109188426.
* CTP <=> CDP. CTP + H2O <=> CDP + Orthophosphate (R00569, EC 3.6.1.5). Catalysed by apyrase: 109166353; apyrase: 109170022, 109175203, 109175205, 109175206, 109189763.
* CDP <=> CMP. ATP + CMP <=> ADP + CDP (R00512, EC 2.7.4.14). Catalysed by UMP-CMP kinase: 109151355, 109156183, 109163947, 109182271, 109191346.
* CDP <=> CMP. CDP + H2O <=> CMP + Orthophosphate (R00514, EC 3.6.1.5). Catalysed by apyrase: 109166353; apyrase: 109170022, 109175203, 109175205, 109175206, 109189763.
* dCTP <=> dCMP. dCTP + H2O <=> dCMP + Diphosphate (R01668, EC 3.6.1.12). Catalysed by dCTP diphosphatase: 109149450, 109162414, 109173748, 109173749, 109175171, 109175291.
* UTP <=> UDP. UTP + H2O <=> UDP + Orthophosphate (R00159, EC 3.6.1.5). Catalysed by apyrase: 109166353; apyrase: 109170022, 109175203, 109175205, 109175206, 109189763.
* dUDP <=> dUMP. ATP + dUMP <=> ADP + dUDP (R02098, EC 2.7.4.9). Catalysed by dTMP kinase: 109159717, 109183586.
* dUMP <=> dCMP. dCMP + H2O <=> dUMP + Ammonia (R01663, EC 3.5.4.12). Catalysed by dCMP deaminase: 109192414.
* Cadaverine <=> 5-Aminopentanal. Cadaverine + H2O + Oxygen <=> 5-Aminopentanal + Ammonia + Hydrogen peroxide (R06740, EC 1.4.3.21). Catalysed by primary-amine oxidase: 109153239, 109160628, 109160658, 109162359, 109172074, 109175802, 109186033.
* (S)-2,3,4,5-Tetrahydropyridine-2-carboxylate <=> L-Pipecolate. L-Pipecolate + Oxygen <=> (S)-2,3,4,5-Tetrahydropyridine-2-carboxylate + Hydrogen peroxide (R02204, EC 1.5.3.7). Catalysed by sarcosine oxidase / L-pipecolate oxidase: 109181494, 109181495.
* L-Serine <=> D-Serine (R00589, EC 5.1.1.18). Catalysed by serine racemase: 109166722.
* L-Serine <=> 5,10-Methylenetetrahydromethanopterin. L-Serine + 5,6,7,8-Tetrahydromethanopterin <=> 5,10-Methylenetetrahydromethanopterin + Glycine + H2O (R09099, EC 2.1.2.1). Catalysed by glycine hydroxymethyltransferase: 109153312, 109167251, 109168511, 109169913, 109170408, 109179001, 109179862, 109186573.
* Chitin <=> N-Acetyl-D-glucosamine. Chitin + H2O <=> N-Acetyl-D-glucosamine + Chitin (R01206, EC 3.2.1.14). Catalysed by chitinase: 109153286, 109155954, 109156708, 109161776, 109177055, 109177059, 109179563, 109179612, 109179614, 109179649, 109179650, 109181457, 109183509, 109185258, 109185267, 109185272, 109185286, 109185293, 109185299, 109185306, 109188634, 109191728, 109191734, 109191735; basic endochitinase B: 109167714, 109177747, 109177748.
* Chitin <=> Chitobiose. Chitin + H2O <=> Chitobiose + Chitin (R02334, EC 3.2.1.14). Catalysed by chitinase: 109153286, 109155954, 109156708, 109161776, 109177055, 109177059, 109179563, 109179612, 109179614, 109179649, 109179650, 109181457, 109183509, 109185258, 109185267, 109185272, 109185286, 109185293, 109185299, 109185306, 109188634, 109191728, 109191734, 109191735; basic endochitinase B: 109167714, 109177747, 109177748.
* Chitobiose <=> N-Acetyl-D-glucosamine. Chitobiose + H2O <=> 2 N-Acetyl-D-glucosamine (R00022, EC 3.2.1.52). Catalysed by hexosaminidase: 109148097, 109149262, 109181825.
* Uroporphyrinogen I <=> Coproporphyrinogen I. Uroporphyrinogen I <=> Coproporphyrinogen I + 4 CO2 (R04972, EC 4.1.1.37). Catalysed by uroporphyrinogen decarboxylase: 109187509, 109188067.
* Protoporphyrin <=> Magnesium protoporphyrin. ATP + Protoporphyrin + Magnesium cation + H2O <=> ADP + Orthophosphate + Magnesium protoporphyrin + 2 H+ (R03877, EC 6.6.1.1). Catalysed by magnesium chelatase subunit H: 109151119; magnesium chelatase subunit D: 109154554; magnesium chelatase subunit I: 109171296.
* Magnesium protoporphyrin <=> Magnesium protoporphyrin monomethyl ester. S-Adenosyl-L-methionine + Magnesium protoporphyrin <=> S-Adenosyl-L-homocysteine + Magnesium protoporphyrin monomethyl ester (R04237, EC 2.1.1.11). Catalysed by magnesium-protoporphyrin O-methyltransferase: 109163198, 109164735.
* Links NADPH + Magnesium protoporphyrin monomethyl ester and NADP+ + Divinylprotochlorophyllide. Magnesium protoporphyrin monomethyl ester + 3 NADPH + 3 H+ + 3 Oxygen <=> Divinylprotochlorophyllide + 3 NADP+ + 5 H2O (R10068, EC 1.14.13.81). Catalysed by magnesium-protoporphyrin IX monomethyl ester (oxidative) cyclase: PNIL34 (109161721).
* Protochlorophyllide <=> Chlorophyllide. Chlorophyllide + NADP+ <=> Protochlorophyllide + NADPH + H+ (R03845, EC 1.3.1.33). Catalysed by protochlorophyllide reductase: 109178131, 109187984.
* Chlorophyllide <=> Chlorophyll a. Chlorophyll a + H2O <=> Chlorophyllide + Phytol (R05618, EC 3.1.1.14). Catalysed by chlorophyllase: 109161293, 109176252.
* Chlorophyllide <=> Chlorophyll a. Chlorophyllide + Phytyl diphosphate <=> Chlorophyll a + Diphosphate (R06284, EC 2.5.1.62). Catalysed by chlorophyll/bacteriochlorophyll a synthase: 109157707, 109183446.
* Chlorophyllide <=> 7(1)-Hydroxychlorophyllide a. Chlorophyllide + Oxygen + NADPH + H+ <=> 7(1)-Hydroxychlorophyllide a + H2O + NADP+ (R08203, EC 1.14.13.122). Catalysed by chlorophyllide a oxygenase: 109177427.
* 7(1)-Hydroxychlorophyllide a <=> Chlorophyllide b. 7(1)-Hydroxychlorophyllide a + Oxygen + NADPH + H+ <=> Chlorophyllide b + 2 H2O + NADP+ (R08204, EC 1.14.13.122). Catalysed by chlorophyllide a oxygenase: 109177427.
* 7(1)-Hydroxychlorophyllide a <=> Chlorophyllide b. 7(1)-Hydroxychlorophyllide a + NAD+ <=> Chlorophyllide b + NADH + H+ (R08914, EC 1.1.1.294). Catalysed by chlorophyll(ide) b reductase: 109148373, 109186412.
* 7(1)-Hydroxychlorophyllide a <=> Chlorophyllide b. 7(1)-Hydroxychlorophyllide a + NADP+ <=> Chlorophyllide b + NADPH + H+ (R08915, EC 1.1.1.294). Catalysed by chlorophyll(ide) b reductase: 109148373, 109186412.
* Divinylprotochlorophyllide <=> Protochlorophyllide. Divinylprotochlorophyllide + NADPH + H+ <=> Protochlorophyllide + NADP+ (R06896, EC 1.3.1.75). Catalysed by divinyl chlorophyllide a 8-vinyl-reductase: 109168326.
* Heme <=> Heme O. Heme + H2O + trans,trans-Farnesyl diphosphate <=> Heme O + Diphosphate (R07411, EC 2.5.1.141). Catalysed by heme o synthase: 109182181.
* Heme O <=> Heme A. Heme O + H2O + 2 Acceptor <=> Heme A + 2 Reduced acceptor (R07412, EC 1.17.99.9). Catalysed by heme a synthase: 109176928.
* Heme <=> Biliverdin. Heme + 6 Reduced ferredoxin + 3 Oxygen + 6 H+ <=> Biliverdin + Fe2+ + CO + 6 Oxidized ferredoxin + 3 H2O (R11579, EC 1.14.15.20). Catalysed by heme oxygenase (biliverdin-producing, ferredoxin): 109184021, 109186509.
* L-Proline <=> Hydroxyproline. L-Proline + 2-Oxoglutarate + Oxygen <=> Hydroxyproline + Succinate + CO2 (R01252, EC 1.14.11.2). Catalysed by prolyl 4-hydroxylase: 109153519, 109167719, 109167720, 109167802, 109169229, 109172672, 109176240, 109180584, 109189074, 109193811.
* Hydroxyproline <=> L-1-Pyrroline-3-hydroxy-5-carboxylate. Hydroxyproline + NAD+ <=> L-1-Pyrroline-3-hydroxy-5-carboxylate + NADH + H+ (R03291, EC 1.5.1.2). Catalysed by pyrroline-5-carboxylate reductase: 109162119.
* Hydroxyproline <=> L-1-Pyrroline-3-hydroxy-5-carboxylate. Hydroxyproline + NADP+ <=> L-1-Pyrroline-3-hydroxy-5-carboxylate + NADPH + H+ (R03293, EC 1.5.1.2). Catalysed by pyrroline-5-carboxylate reductase: 109162119.
* alpha-D-Ribose 1-phosphate <=> D-Ribose 5-phosphate (R01057, EC 5.4.2.2). Catalysed by phosphoglucomutase: 109151380, 109156858.
* UMP <=> UTP. UTP + H2O <=> UMP + Diphosphate (R00662, EC 3.6.1.9). Catalysed by ectonucleotide pyrophosphatase/phosphodiesterase family member 1/3: 109186768.
* UMP <=> Uridine. UMP + H2O <=> Uridine + Orthophosphate (R00963, EC 3.1.3.5). Catalysed by 5'/3'-nucleotidase: 109147635, 109163744, 109163745, 109163747, 109163753, 109163754, 109163763, 109163833, 109166052, 109188372, 109192561.
* UMP <=> Uracil. UMP + Diphosphate <=> Uracil + 5-Phospho-alpha-D-ribose 1-diphosphate (R00966, EC 2.4.2.9). Catalysed by uracil phosphoribosyltransferase: 109157716, 109181879.
* UMP <=> Uridine. UTP + Uridine <=> UDP + UMP (R00967). Catalysed by uridine kinase: 109146826, 109149359, 109149978, 109158178, 109176183, 109178071, 109178123, 109188426.
* UMP <=> Uridine. GTP + Uridine <=> GDP + UMP (R00968, EC 2.7.1.48). Catalysed by uridine kinase: 109146826, 109149359, 109149978, 109158178, 109176183, 109178071, 109178123, 109188426.
* UMP <=> Uridine. ITP + Uridine <=> IDP + UMP (R00970). Catalysed by uridine kinase: 109146826, 109149359, 109149978, 109158178, 109176183, 109178071, 109178123, 109188426.
* UMP <=> Uridine. dGTP + Uridine <=> dGDP + UMP (R01880). Catalysed by uridine kinase: 109146826, 109149359, 109149978, 109158178, 109176183, 109178071, 109178123, 109188426.
* UMP <=> Uridine. dTTP + Uridine <=> dTDP + UMP (R02097). Catalysed by uridine kinase: 109146826, 109149359, 109149978, 109158178, 109176183, 109178071, 109178123, 109188426.
* UMP <=> Uridine. dCTP + Uridine <=> dCDP + UMP (R02327). Catalysed by uridine kinase: 109146826, 109149359, 109149978, 109158178, 109176183, 109178071, 109178123, 109188426.
* UMP <=> Uridine. dUTP + Uridine <=> dUDP + UMP (R02332). Catalysed by uridine kinase: 109146826, 109149359, 109149978, 109158178, 109176183, 109178071, 109178123, 109188426.
* Riboflavin <=> FMN. FMN + H2O <=> Riboflavin + Orthophosphate (R00548, EC 3.1.3.102, 3.1.3.2). Catalysed by tartrate-resistant acid phosphatase type 5: 109155602, 109171796; FMN hydrolase / 5-amino-6-(5-phospho-D-ribitylamino)uracil phosphatase: 109188103; riboflavin kinase / FMN hydrolase: 109159514, 109173009, 109173440, 109187784.
* FAD <=> FMN. FAD + H2O <=> AMP + FMN (R00160, EC 3.6.1.18, 3.6.1.9). Catalysed by ectonucleotide pyrophosphatase/phosphodiesterase family member 1/3: 109186768; ADP-ribose/FAD diphosphatase: 109180922.
* Thiamin diphosphate <=> Thiamin monophosphate. Thiamin diphosphate + H2O <=> Thiamin monophosphate + Orthophosphate (R00615, EC 3.6.1.15, 3.6.1.-). Catalysed by nucleoside-triphosphatase: 109172443; ribosome biogenesis GTPase / thiamine phosphate phosphatase: 109189796.
* Thiamin diphosphate <=> Thiamin triphosphate. Thiamin diphosphate + ADP <=> Thiamin triphosphate + AMP (R11319, EC 2.7.4.3). Catalysed by adenylate kinase: 109156820, 109172089, 109175271, 109179919, 109180611, 109191801, 109192554.
* 1-Phosphatidyl-D-myo-inositol <=> Inositol 1-phosphate. 1-Phosphatidyl-D-myo-inositol + H2O <=> Inositol 1-phosphate + 1,2-Diacyl-sn-glycerol (R03332, EC 3.1.4.11, 3.1.4.3). Catalysed by phospholipase C: 109156077, 109159680, 109163520, 109164007; phosphatidylinositol phospholipase C, delta: 109147668, 109173625, 109173626, 109181610, 109182836, 109186825.
* Inositol 1-phosphate <=> myo-Inositol. Inositol 1-phosphate + H2O <=> myo-Inositol + Orthophosphate (R01185, EC 3.1.3.25). Catalysed by myo-inositol-1(or 4)-monophosphatase: 109165548; inositol-phosphate phosphatase / L-galactose 1-phosphate phosphatase: 109165281; inositol-phosphate phosphatase / L-galactose 1-phosphate phosphatase / histidinol-phosphatase: 109162162.
* myo-Inositol + CDP-diacylglycerol <=> 1-Phosphatidyl-D-myo-inositol. CDP-diacylglycerol + myo-Inositol <=> CMP + 1-Phosphatidyl-D-myo-inositol (R01802, EC 2.7.8.11). Catalysed by CDP-diacylglycerol--inositol 3-phosphatidyltransferase: 109162017, 109163466.
* 1-Phosphatidyl-D-myo-inositol <=> 1-Phosphatidyl-1D-myo-inositol 3-phosphate. ATP + 1-Phosphatidyl-D-myo-inositol <=> ADP + 1-Phosphatidyl-1D-myo-inositol 3-phosphate (R03362, EC 2.7.1.137). Catalysed by phosphatidylinositol 3-kinase: 109172080.
* 1-Phosphatidyl-D-myo-inositol <=> 1-Phosphatidyl-1D-myo-inositol 3-phosphate. 1-Phosphatidyl-1D-myo-inositol 3-phosphate + H2O <=> 1-Phosphatidyl-D-myo-inositol + Orthophosphate (R03363, EC 3.1.3.67). Catalysed by phosphatidylinositol-3,4,5-trisphosphate 3-phosphatase and dual-specificity protein phosphatase PTEN: 109153634, 109161517, 109162125, 109188791.
* 1-Phosphatidyl-D-myo-inositol <=> 1-Phosphatidyl-1D-myo-inositol 4-phosphate. 1-Phosphatidyl-1D-myo-inositol 4-phosphate + H2O <=> 1-Phosphatidyl-D-myo-inositol + Orthophosphate (R11680, EC 3.1.3.-). Catalysed by phosphatidylinositol 4-phosphatase: 109159082, 109167668, 109170801, 109177587.
* (GlcN)1 (Ino(acyl)-P)1 (Man)4 (EtN)1 (P)1 <=> (GlcN)1 (Ino(acyl)-P)1 (Man)4 (EtN)2 (P)2. Phosphatidylethanolamine + G00140 <=> 1,2-Diacyl-sn-glycerol + G00141 (R05923, EC 2.7.-.-). Catalysed by GPI ethanolamine phosphate transferase 2/3 subunit F: 109155299; GPI ethanolamine phosphate transferase 3 subunit O: 109167011.
* (GlcN)1 (Ino(acyl)-P)1 (Man)4 (EtN)2 (P)2 <=> (GlcN)1 (Ino(acyl)-P)1 (Man)4 (EtN)3 (P)3. Phosphatidylethanolamine + G00141 <=> 1,2-Diacyl-sn-glycerol + G00151 (R05924, EC 2.7.-.-). Catalysed by GPI ethanolamine phosphate transferase 2/3 subunit F: 109155299; ethanolamine phosphate transferase 2 subunit G: 109172617.
* Menaquinone <=> Menaquinol. Menaquinone + H+ + NADH <=> Menaquinol + NAD+ (R02964, EC 1.6.5.2). Catalysed by NAD(P)H dehydrogenase (quinone): 109170420, 109173803, 109177788, 109190795.
* 2-Polyprenyl-6-methoxyphenol <=> 2-Polyprenyl-6-methoxy-1,4-benzoquinone. 2-Polyprenyl-6-methoxyphenol + Oxygen <=> 2-Polyprenyl-6-methoxy-1,4-benzoquinone + H2O (R08773, EC 1.14.13.-). Catalysed by 4-hydroxy-3-polyprenylbenzoate 5-hydroxylase / 2-methoxy-6-polyprenylphenol 4-hydroxylase: 109161592, 109184365.
* 2-Polyprenyl-6-methoxy-1,4-benzoquinone <=> 2-Polyprenyl-3-methyl-6-methoxy-1,4-benzoquinone. 2-Polyprenyl-6-methoxy-1,4-benzoquinone + S-Adenosyl-L-methionine <=> 2-Polyprenyl-3-methyl-6-methoxy-1,4-benzoquinone + S-Adenosyl-L-homocysteine (R08774). Catalysed by 2-methoxy-6-polyprenyl-1,4-benzoquinol methylase: 109181875.
* L-Homocysteine <=> L-Methionine. S-Methyl-L-methionine + L-Homocysteine <=> 2 L-Methionine (R11063, EC 2.1.1.10). Catalysed by homocysteine S-methyltransferase: 109151911, 109175310, 109182779.
